Path2Models BMID000000142648: Pantothenate and CoA biosynthesis
Organism: Fibrobacter succinogenes (strain ATCC 19169 / S85)
16 reactions and 13 genes.
The model assigns no subsystems; reactions are grouped by the KEGG pathway of their KEGG reaction, so a group may be only a fragment of its pathway. Arrows are two-way because the pipeline did not curate directions.

- H(+) + 2 pyruvate <-> CO(2) + 2-acetyllactate in the intracellular. pyruvate:pyruvate acetaldehydetransferase (decarboxylating) (EC 2.2.1.6, 4.1.3.18), encoded by FSU_3283 or FSU_3284.
- H(+) + 2-acetyllactate + NADPH <-> NADP(+) + 2,3-dihydroxy-3-methylbutanoate in the intracellular. 2,3-Dihydroxy-3-methylbutanoate:NADP+ oxidoreductase (isomerizing) (EC 1.1.1.86), encoded by FSU_0727.
- 2,3-dihydroxy-3-methylbutanoate <-> H2O + 3-methyl-2-oxobutanoate in the intracellular. 2,3-Dihydroxy-3-methylbutanoate hydro-lyase (EC 4.2.1.9), encoded by FSU_0787.
- 3-methyl-2-oxobutanoate + L-glutamate <-> L-valine zwitterion + 2-oxoglutarate in the intracellular. L-Valine:2-oxoglutarate aminotransferase (EC 2.6.1.42, 2.6.1.6), encoded by FSU_1080.
- (6R)-5,10-methylenetetrahydrofolate + H2O + 3-methyl-2-oxobutanoate <-> (6S)-5,6,7,8-tetrahydrofolate + 2-dehydropantoate in the intracellular. 5,10-Methylenetetrahydrofolate:3-methyl-2-oxobutanoate hydroxymethyltransferase (EC 2.1.2.11), encoded by FSU_2718.
- H(+) + NADPH + 2-dehydropantoate <-> NADP(+) + (R)-pantoate in the intracellular. (R)-Pantoate:NADP+ 2-oxidoreductase (EC 1.1.1.169), encoded by FSU_1368.
- H(+) + diphosphate(3-) + AMP + (R)-pantothenate <-> beta-alanine zwitterion + ATP + (R)-pantoate in the intracellular. (R)-Pantoate:beta-alanine ligase (AMP-forming) (EC 6.3.2.1), encoded by FSU_2994.
- H(+) + L-aspartate(1-) <-> CO(2) + beta-alanine zwitterion in the intracellular. L-aspartate 1-carboxy-lyase (beta-alanine-forming) (EC 4.1.1.11, 4.1.1.15), encoded by FSU_0873.
- H2O + (R)-pantothenate <-> beta-alanine zwitterion + (R)-pantoate in the intracellular. Pantothenate amidohydrolase (EC 3.5.1.22), encoded by FSU_2994.
- H(+) + CoA + ADP <-> ATP + 3'-dephospho-CoA(2-) in the intracellular. ATP:dephospho-CoA 3'-phosphotransferase (EC 2.7.1.24), encoded by FSU_2604.
- H(+) + ATP + D-pantetheine 4'-phosphate <-> diphosphate(3-) + 3'-dephospho-CoA(2-) in the intracellular. ATP:pantetheine-4'-phosphate adenylyltransferase (EC 2.7.7.3), encoded by FSU_3115.
- H2O + 3'-dephospho-CoA(2-) <-> 2 H(+) + AMP + D-pantetheine 4'-phosphate in the intracellular. Dephospho-CoA nucleotidohydrolase (EC 3.6.1.9), encoded by FSU_3115.
- H(+) + D-pantetheine 4'-phosphate + ADP <-> pantetheine + ATP in the intracellular. ATP:pantothenate 4'-phosphotransferase (EC 2.7.1.33, 2.7.1.34), encoded by FSU_0176.
- H(+) + N-[(R)-4-phosphonatopantothenoyl]-L-cysteinate + ADP <-> ATP + N-[(R)-pantothenoyl]-L-cysteinate in the intracellular. ATP:pantothenate 4'-phosphotransferase (EC 2.7.1.33), encoded by FSU_0176.
- H(+) + (R)-4'-phosphopantothenate + ADP <-> ATP + (R)-pantothenate in the intracellular. ATP:pantothenate 4'-phosphotransferase (EC 2.7.1.33), encoded by FSU_0176.
- CoA + apo-[acyl-carrier protein] <-> adenosine 3',5'-bisphosphate + holo-[acyl-carrier protein] in the intracellular. CoA:apo-[acyl-carrier-protein] pantetheinephosphotransferase (EC 2.7.8.-, 2.7.8.7), encoded by FSU_2621.